AGORA2 Salmonella enterica subsp enterica serovar Newport str Shandong 3: Fatty acid biosynthesis
Organism: Salmonella enterica subsp enterica serovar Newport str Shandong 3
3 reactions and 2 genes.

1. 3-Hydroxy-OPC4-CoA :NAD+ Oxidoreductase (HOPC4OR)
   3-Hydroxy-OPC4-CoA + Nicotinamide adenine dinucleotide <-> 3-Oxo-OPC4-CoA + proton + Nicotinamide adenine dinucleotide - reduced  (cytosol)
   Genes: G207_RS38400 or G207_RS45445

2. 3-Hydroxy-OPC6-CoA:NAD+ Oxidoreductase (HOPC6OR)
   3-Hydroxy-OPC6-CoA + Nicotinamide adenine dinucleotide <-> 3-Oxo-OPC6-CoA + proton + Nicotinamide adenine dinucleotide - reduced  (cytosol)
   Genes: G207_RS38400 or G207_RS45445

3. 3-Hydroxy-OPC8-CoA:NAD+ Oxidoreductase (HOPC8OR)
   3-Hydroxy-OPC8-CoA + Nicotinamide adenine dinucleotide <-> 3-Oxo-OPC8-CoA + proton + Nicotinamide adenine dinucleotide - reduced  (cytosol)
   Genes: G207_RS38400 or G207_RS45445